ecModel (SysBioChalmers/EnzymeConstrained_humanModels): Carnitine shuttle (mitochondrial) (part 2 of 3)
Organism: Homo sapiens
425 reactions and 8 genes.

123. HMR 2757 (HMR_2757)
   arachidonyl-carnitine [mitochondria] + L-carnitine [cytosol] → arachidonyl-carnitine [cytosol] + L-carnitine [mitochondria]
   Genes: SLC22A9 or SLC22A1 or SLC25A20 or SLC25A29 or SLC22A4

124. (reversible) (HMR_2760_REV)
   L-carnitine [mitochondria] + ocosatetraenoylcarnitine [cytosol] → L-carnitine [cytosol] + ocosatetraenoylcarnitine [mitochondria]
   Genes: SLC22A9 or SLC22A1 or SLC25A20 or SLC25A29 or SLC22A4

125. HMR 2760 (HMR_2760)
   L-carnitine [cytosol] + ocosatetraenoylcarnitine [mitochondria] → L-carnitine [mitochondria] + ocosatetraenoylcarnitine [cytosol]
   Genes: SLC22A9 or SLC22A1 or SLC25A20 or SLC25A29 or SLC22A4

126. (reversible) (HMR_2769_REV)
   eicosadienoylcarnitine [cytosol] + L-carnitine [mitochondria] → eicosadienoylcarnitine [mitochondria] + L-carnitine [cytosol]
   Genes: SLC22A9 or SLC22A1 or SLC25A20 or SLC25A29 or SLC22A4

127. HMR 2769 (HMR_2769)
   eicosadienoylcarnitine [mitochondria] + L-carnitine [cytosol] → eicosadienoylcarnitine [cytosol] + L-carnitine [mitochondria]
   Genes: SLC22A9 or SLC22A1 or SLC25A20 or SLC25A29 or SLC22A4

128. (arm) (arm_HMR_2613)
   (9E)-tetradecenoyl-CoA + L-carnitine → pmet_HMR_2613  (mitochondria)
   Genes: CRAT or CPT2

129. (No1) (HMR_2613No1)
   7.215e-06 prot_P43155 [extracellular] + pmet_HMR_2613 [mitochondria] → CoA [mitochondria] + tetradecenoylcarnitine(5) [mitochondria]
   Genes: CRAT

130. (reversible) (arm) (arm_HMR_2613_REV)
   CoA + tetradecenoylcarnitine(5) → pmet_HMR_2613_REV  (mitochondria)
   Genes: CRAT or CPT2

131. (reversible) (No1) (HMR_2613_REVNo1)
   7.215e-06 prot_P43155 [extracellular] + pmet_HMR_2613_REV [mitochondria] → (9E)-tetradecenoyl-CoA [mitochondria] + L-carnitine [mitochondria]
   Genes: CRAT

132. (arm) (arm_HMR_2618)
   (7Z)-tetradecenoyl-CoA + L-carnitine → pmet_HMR_2618  (mitochondria)
   Genes: CRAT or CPT2

133. (No1) (HMR_2618No1)
   7.215e-06 prot_P43155 [extracellular] + pmet_HMR_2618 [mitochondria] → CoA [mitochondria] + tetradecenoylcarnitine(7) [mitochondria]
   Genes: CRAT

134. (reversible) (arm) (arm_HMR_2618_REV)
   CoA + tetradecenoylcarnitine(7) → pmet_HMR_2618_REV  (mitochondria)
   Genes: CRAT or CPT2

135. (reversible) (No1) (HMR_2618_REVNo1)
   7.215e-06 prot_P43155 [extracellular] + pmet_HMR_2618_REV [mitochondria] → (7Z)-tetradecenoyl-CoA [mitochondria] + L-carnitine [mitochondria]
   Genes: CRAT

136. (arm) (arm_HMR_2622)
   5-tetradecenoyl-CoA + L-carnitine → pmet_HMR_2622  (mitochondria)
   Genes: CRAT or CPT2

137. (No1) (HMR_2622No1)
   7.215e-06 prot_P43155 [extracellular] + pmet_HMR_2622 [mitochondria] → CoA [mitochondria] + tetradecenoylcarnitine(9) [mitochondria]
   Genes: CRAT

138. (reversible) (arm) (arm_HMR_2622_REV)
   CoA + tetradecenoylcarnitine(9) → pmet_HMR_2622_REV  (mitochondria)
   Genes: CRAT or CPT2

139. (reversible) (No1) (HMR_2622_REVNo1)
   7.215e-06 prot_P43155 [extracellular] + pmet_HMR_2622_REV [mitochondria] → 5-tetradecenoyl-CoA [mitochondria] + L-carnitine [mitochondria]
   Genes: CRAT

140. (arm) (arm_HMR_2653)
   9-heptadecenoyl-CoA + L-carnitine → pmet_HMR_2653  (mitochondria)
   Genes: CRAT or CPT2

141. (No1) (HMR_2653No1)
   7.215e-06 prot_P43155 [extracellular] + pmet_HMR_2653 [mitochondria] → CoA [mitochondria] + heptadecenoylcarnitine(8) [mitochondria]
   Genes: CRAT

142. (reversible) (arm) (arm_HMR_2653_REV)
   CoA + heptadecenoylcarnitine(8) → pmet_HMR_2653_REV  (mitochondria)
   Genes: CRAT or CPT2

143. (reversible) (No1) (HMR_2653_REVNo1)
   7.215e-06 prot_P43155 [extracellular] + pmet_HMR_2653_REV [mitochondria] → 9-heptadecenoyl-CoA [mitochondria] + L-carnitine [mitochondria]
   Genes: CRAT

144. (arm) (arm_HMR_2659)
   (13Z)-octadecenoyl-CoA + L-carnitine → pmet_HMR_2659  (mitochondria)
   Genes: CRAT or CPT2

145. (No1) (HMR_2659No1)
   7.215e-06 prot_P43155 [extracellular] + pmet_HMR_2659 [mitochondria] → CoA [mitochondria] + octadecenoylcarnitine(5) [mitochondria]
   Genes: CRAT

146. (reversible) (arm) (arm_HMR_2659_REV)
   CoA + octadecenoylcarnitine(5) → pmet_HMR_2659_REV  (mitochondria)
   Genes: CRAT or CPT2

147. (reversible) (No1) (HMR_2659_REVNo1)
   7.215e-06 prot_P43155 [extracellular] + pmet_HMR_2659_REV [mitochondria] → (13Z)-octadecenoyl-CoA [mitochondria] + L-carnitine [mitochondria]
   Genes: CRAT

148. (arm) (arm_HMR_2668)
   (9E)-octadecenoyl-CoA + L-carnitine → pmet_HMR_2668  (mitochondria)
   Genes: CRAT or CPT2

149. (No1) (HMR_2668No1)
   7.215e-06 prot_P43155 [extracellular] + pmet_HMR_2668 [mitochondria] → (9E)-octadecenoylcarnitine [mitochondria] + CoA [mitochondria]
   Genes: CRAT

150. (reversible) (arm) (arm_HMR_2668_REV)
   (9E)-octadecenoylcarnitine + CoA → pmet_HMR_2668_REV  (mitochondria)
   Genes: CRAT or CPT2

151. (reversible) (No1) (HMR_2668_REVNo1)
   7.215e-06 prot_P43155 [extracellular] + pmet_HMR_2668_REV [mitochondria] → (9E)-octadecenoyl-CoA [mitochondria] + L-carnitine [mitochondria]
   Genes: CRAT

152. (arm) (arm_HMR_2671)
   (7Z)-octadecenoyl-CoA + L-carnitine → pmet_HMR_2671  (mitochondria)
   Genes: CRAT or CPT2

153. (No1) (HMR_2671No1)
   7.215e-06 prot_P43155 [extracellular] + pmet_HMR_2671 [mitochondria] → CoA [mitochondria] + octadecenoylcarnitine(11) [mitochondria]
   Genes: CRAT

154. (reversible) (arm) (arm_HMR_2671_REV)
   CoA + octadecenoylcarnitine(11) → pmet_HMR_2671_REV  (mitochondria)
   Genes: CRAT or CPT2

155. (reversible) (No1) (HMR_2671_REVNo1)
   7.215e-06 prot_P43155 [extracellular] + pmet_HMR_2671_REV [mitochondria] → (7Z)-octadecenoyl-CoA [mitochondria] + L-carnitine [mitochondria]
   Genes: CRAT

156. (arm) (arm_HMR_2674)
   (6Z,9Z)-octadecadienoyl-CoA + L-carnitine → pmet_HMR_2674  (mitochondria)
   Genes: CRAT or CPT2

157. (No1) (HMR_2674No1)
   7.215e-06 prot_P43155 [extracellular] + pmet_HMR_2674 [mitochondria] → (6Z,9Z)-octadecadienoylcarnitine [mitochondria] + CoA [mitochondria]
   Genes: CRAT

158. (reversible) (arm) (arm_HMR_2674_REV)
   (6Z,9Z)-octadecadienoylcarnitine + CoA → pmet_HMR_2674_REV  (mitochondria)
   Genes: CRAT or CPT2

159. (reversible) (No1) (HMR_2674_REVNo1)
   7.215e-06 prot_P43155 [extracellular] + pmet_HMR_2674_REV [mitochondria] → (6Z,9Z)-octadecadienoyl-CoA [mitochondria] + L-carnitine [mitochondria]
   Genes: CRAT

160. (arm) (arm_HMR_2683)
   (13Z)-eicosenoyl-CoA + L-carnitine → pmet_HMR_2683  (mitochondria)
   Genes: CRAT or CPT2

161. (No1) (HMR_2683No1)
   7.215e-06 prot_P43155 [extracellular] + pmet_HMR_2683 [mitochondria] → CoA [mitochondria] + eicosenoylcarnitine(7) [mitochondria]
   Genes: CRAT

162. (reversible) (arm) (arm_HMR_2683_REV)
   CoA + eicosenoylcarnitine(7) → pmet_HMR_2683_REV  (mitochondria)
   Genes: CRAT or CPT2

163. (reversible) (No1) (HMR_2683_REVNo1)
   7.215e-06 prot_P43155 [extracellular] + pmet_HMR_2683_REV [mitochondria] → (13Z)-eicosenoyl-CoA [mitochondria] + L-carnitine [mitochondria]
   Genes: CRAT

164. (arm) (arm_HMR_2686)
   (11Z)-eicosenoyl-CoA + L-carnitine → pmet_HMR_2686  (mitochondria)
   Genes: CRAT or CPT2

165. (No1) (HMR_2686No1)
   7.215e-06 prot_P43155 [extracellular] + pmet_HMR_2686 [mitochondria] → CoA [mitochondria] + eicosenoylcarnitine(9) [mitochondria]
   Genes: CRAT

166. (reversible) (arm) (arm_HMR_2686_REV)
   CoA + eicosenoylcarnitine(9) → pmet_HMR_2686_REV  (mitochondria)
   Genes: CRAT or CPT2

167. (reversible) (No1) (HMR_2686_REVNo1)
   7.215e-06 prot_P43155 [extracellular] + pmet_HMR_2686_REV [mitochondria] → (11Z)-eicosenoyl-CoA [mitochondria] + L-carnitine [mitochondria]
   Genes: CRAT

168. (arm) (arm_HMR_2689)
   9-eicosenoyl-CoA + L-carnitine → pmet_HMR_2689  (mitochondria)
   Genes: CRAT or CPT2

169. (No1) (HMR_2689No1)
   7.215e-06 prot_P43155 [extracellular] + pmet_HMR_2689 [mitochondria] → CoA [mitochondria] + eicosenoylcarnitine(11) [mitochondria]
   Genes: CRAT

170. (reversible) (arm) (arm_HMR_2689_REV)
   CoA + eicosenoylcarnitine(11) → pmet_HMR_2689_REV  (mitochondria)
   Genes: CRAT or CPT2

171. (reversible) (No1) (HMR_2689_REVNo1)
   7.215e-06 prot_P43155 [extracellular] + pmet_HMR_2689_REV [mitochondria] → 9-eicosenoyl-CoA [mitochondria] + L-carnitine [mitochondria]
   Genes: CRAT

172. (arm) (arm_HMR_2692)
   (8Z,11Z)-eicosadienoyl-CoA + L-carnitine → pmet_HMR_2692  (mitochondria)
   Genes: CRAT or CPT2

173. (No1) (HMR_2692No1)
   7.215e-06 prot_P43155 [extracellular] + pmet_HMR_2692 [mitochondria] → (8Z,11Z)-eicosadienoylcarnitine [mitochondria] + CoA [mitochondria]
   Genes: CRAT

174. (reversible) (arm) (arm_HMR_2692_REV)
   (8Z,11Z)-eicosadienoylcarnitine + CoA → pmet_HMR_2692_REV  (mitochondria)
   Genes: CRAT or CPT2

175. (reversible) (No1) (HMR_2692_REVNo1)
   7.215e-06 prot_P43155 [extracellular] + pmet_HMR_2692_REV [mitochondria] → (8Z,11Z)-eicosadienoyl-CoA [mitochondria] + L-carnitine [mitochondria]
   Genes: CRAT

176. (arm) (arm_HMR_2697)
   (5Z,8Z,11Z)-eicosatrienoyl-CoA + L-carnitine → pmet_HMR_2697  (mitochondria)
   Genes: CRAT or CPT2

177. (No1) (HMR_2697No1)
   7.215e-06 prot_P43155 [extracellular] + pmet_HMR_2697 [mitochondria] → (5Z,8Z,11Z)-eicosatrienoylcarnitine [mitochondria] + CoA [mitochondria]
   Genes: CRAT

178. (reversible) (arm) (arm_HMR_2697_REV)
   (5Z,8Z,11Z)-eicosatrienoylcarnitine + CoA → pmet_HMR_2697_REV  (mitochondria)
   Genes: CRAT or CPT2

179. (reversible) (No1) (HMR_2697_REVNo1)
   7.215e-06 prot_P43155 [extracellular] + pmet_HMR_2697_REV [mitochondria] → (5Z,8Z,11Z)-eicosatrienoyl-CoA [mitochondria] + L-carnitine [mitochondria]
   Genes: CRAT

180. (arm) (arm_HMR_2707)
   (13Z)-docosenoyl-CoA + L-carnitine → pmet_HMR_2707  (mitochondria)
   Genes: CRAT or CPT2

181. (No1) (HMR_2707No1)
   7.215e-06 prot_P43155 [extracellular] + pmet_HMR_2707 [mitochondria] → CoA [mitochondria] + docosenoylcarnitine [mitochondria]
   Genes: CRAT

182. (reversible) (arm) (arm_HMR_2707_REV)
   CoA + docosenoylcarnitine → pmet_HMR_2707_REV  (mitochondria)
   Genes: CRAT or CPT2

183. (reversible) (No1) (HMR_2707_REVNo1)
   7.215e-06 prot_P43155 [extracellular] + pmet_HMR_2707_REV [mitochondria] → (13Z)-docosenoyl-CoA [mitochondria] + L-carnitine [mitochondria]
   Genes: CRAT

184. (arm) (arm_HMR_2710)
   (11Z)-docosenoyl-CoA + L-carnitine → pmet_HMR_2710  (mitochondria)
   Genes: CRAT or CPT2

185. (No1) (HMR_2710No1)
   7.215e-06 prot_P43155 [extracellular] + pmet_HMR_2710 [mitochondria] → CoA [mitochondria] + docosenoylcarnitine(11) [mitochondria]
   Genes: CRAT

186. (reversible) (arm) (arm_HMR_2710_REV)
   CoA + docosenoylcarnitine(11) → pmet_HMR_2710_REV  (mitochondria)
   Genes: CRAT or CPT2

187. (reversible) (No1) (HMR_2710_REVNo1)
   7.215e-06 prot_P43155 [extracellular] + pmet_HMR_2710_REV [mitochondria] → (11Z)-docosenoyl-CoA [mitochondria] + L-carnitine [mitochondria]
   Genes: CRAT

188. (arm) (arm_HMR_2716)
   (6Z,9Z,12Z,15Z)-octadecatetraenoyl-CoA + L-carnitine → pmet_HMR_2716  (mitochondria)
   Genes: CRAT or CPT2

189. (No1) (HMR_2716No1)
   7.215e-06 prot_P43155 [extracellular] + pmet_HMR_2716 [mitochondria] → (6Z,9Z,12Z,15Z)-octadecatetraenoylcarnitine [mitochondria] + CoA [mitochondria]
   Genes: CRAT

190. (reversible) (arm) (arm_HMR_2716_REV)
   (6Z,9Z,12Z,15Z)-octadecatetraenoylcarnitine + CoA → pmet_HMR_2716_REV  (mitochondria)
   Genes: CRAT or CPT2

191. (reversible) (No1) (HMR_2716_REVNo1)
   7.215e-06 prot_P43155 [extracellular] + pmet_HMR_2716_REV [mitochondria] → (6Z,9Z,12Z,15Z)-octadecatetraenoyl-CoA [mitochondria] + L-carnitine [mitochondria]
   Genes: CRAT

192. (arm) (arm_HMR_2719)
   (8Z,11Z,14Z,17Z)-eicosatetraenoyl-CoA + L-carnitine → pmet_HMR_2719  (mitochondria)
   Genes: CRAT or CPT2

193. (No1) (HMR_2719No1)
   7.215e-06 prot_P43155 [extracellular] + pmet_HMR_2719 [mitochondria] → (8Z,11Z,14Z,17Z)-eicosatetraenoylcarnitine [mitochondria] + CoA [mitochondria]
   Genes: CRAT

194. (reversible) (arm) (arm_HMR_2719_REV)
   (8Z,11Z,14Z,17Z)-eicosatetraenoylcarnitine + CoA → pmet_HMR_2719_REV  (mitochondria)
   Genes: CRAT or CPT2

195. (reversible) (No1) (HMR_2719_REVNo1)
   7.215e-06 prot_P43155 [extracellular] + pmet_HMR_2719_REV [mitochondria] → (8Z,11Z,14Z,17Z)-eicosatetraenoyl-CoA [mitochondria] + L-carnitine [mitochondria]
   Genes: CRAT

196. (arm) (arm_HMR_2724)
   (5Z,8Z,11Z,14Z,17Z)-eicosapentaenoyl-CoA + L-carnitine → pmet_HMR_2724  (mitochondria)
   Genes: CRAT or CPT2

197. (No1) (HMR_2724No1)
   7.215e-06 prot_P43155 [extracellular] + pmet_HMR_2724 [mitochondria] → (5Z,8Z,11Z,14Z,17Z)-eicosapentaenoylcarnitine [mitochondria] + CoA [mitochondria]
   Genes: CRAT

198. (reversible) (arm) (arm_HMR_2724_REV)
   (5Z,8Z,11Z,14Z,17Z)-eicosapentaenoylcarnitine + CoA → pmet_HMR_2724_REV  (mitochondria)
   Genes: CRAT or CPT2

199. (reversible) (No1) (HMR_2724_REVNo1)
   7.215e-06 prot_P43155 [extracellular] + pmet_HMR_2724_REV [mitochondria] → (5Z,8Z,11Z,14Z,17Z)-eicosapentaenoyl-CoA [mitochondria] + L-carnitine [mitochondria]
   Genes: CRAT

200. (arm) (arm_HMR_2729)
   (7Z,10Z,13Z,16Z,19Z)-docosapentaenoyl-CoA + L-carnitine → pmet_HMR_2729  (mitochondria)
   Genes: CRAT or CPT2

201. (No1) (HMR_2729No1)
   7.215e-06 prot_P43155 [extracellular] + pmet_HMR_2729 [mitochondria] → (7Z,10Z,13Z,16Z,19Z)-docosapentaenoylcarnitine [mitochondria] + CoA [mitochondria]
   Genes: CRAT

202. (reversible) (arm) (arm_HMR_2729_REV)
   (7Z,10Z,13Z,16Z,19Z)-docosapentaenoylcarnitine + CoA → pmet_HMR_2729_REV  (mitochondria)
   Genes: CRAT or CPT2

203. (reversible) (No1) (HMR_2729_REVNo1)
   7.215e-06 prot_P43155 [extracellular] + pmet_HMR_2729_REV [mitochondria] → (7Z,10Z,13Z,16Z,19Z)-docosapentaenoyl-CoA [mitochondria] + L-carnitine [mitochondria]
   Genes: CRAT

204. (arm) (arm_HMR_2732)
   (4Z,7Z,10Z,13Z,16Z,19Z)-docosahexaenoyl-CoA + L-carnitine → pmet_HMR_2732  (mitochondria)
   Genes: CRAT or CPT2

205. (No1) (HMR_2732No1)
   7.215e-06 prot_P43155 [extracellular] + pmet_HMR_2732 [mitochondria] → CoA [mitochondria] + docosahexaenoylcarnitine [mitochondria]
   Genes: CRAT

206. (reversible) (arm) (arm_HMR_2732_REV)
   CoA + docosahexaenoylcarnitine → pmet_HMR_2732_REV  (mitochondria)
   Genes: CRAT or CPT2

207. (reversible) (No1) (HMR_2732_REVNo1)
   7.215e-06 prot_P43155 [extracellular] + pmet_HMR_2732_REV [mitochondria] → (4Z,7Z,10Z,13Z,16Z,19Z)-docosahexaenoyl-CoA [mitochondria] + L-carnitine [mitochondria]
   Genes: CRAT

208. (arm) (arm_HMR_2735)
   (11Z,14Z,17Z)-eicosatrienoyl-CoA + L-carnitine → pmet_HMR_2735  (mitochondria)
   Genes: CRAT or CPT2

209. (No1) (HMR_2735No1)
   7.215e-06 prot_P43155 [extracellular] + pmet_HMR_2735 [mitochondria] → (11Z,14Z,17Z)-eicosatrienoylcarnitine [mitochondria] + CoA [mitochondria]
   Genes: CRAT

210. (reversible) (arm) (arm_HMR_2735_REV)
   (11Z,14Z,17Z)-eicosatrienoylcarnitine + CoA → pmet_HMR_2735_REV  (mitochondria)
   Genes: CRAT or CPT2

211. (reversible) (No1) (HMR_2735_REVNo1)
   7.215e-06 prot_P43155 [extracellular] + pmet_HMR_2735_REV [mitochondria] → (11Z,14Z,17Z)-eicosatrienoyl-CoA [mitochondria] + L-carnitine [mitochondria]
   Genes: CRAT

212. (arm) (arm_HMR_2738)
   13,16,19-docosatrienoyl-CoA + L-carnitine → pmet_HMR_2738  (mitochondria)
   Genes: CRAT or CPT2

213. (No1) (HMR_2738No1)
   7.215e-06 prot_P43155 [extracellular] + pmet_HMR_2738 [mitochondria] → 13,16,19-docosatrienoylcarnitine [mitochondria] + CoA [mitochondria]
   Genes: CRAT

214. (reversible) (arm) (arm_HMR_2738_REV)
   13,16,19-docosatrienoylcarnitine + CoA → pmet_HMR_2738_REV  (mitochondria)
   Genes: CRAT or CPT2

215. (reversible) (No1) (HMR_2738_REVNo1)
   7.215e-06 prot_P43155 [extracellular] + pmet_HMR_2738_REV [mitochondria] → 13,16,19-docosatrienoyl-CoA [mitochondria] + L-carnitine [mitochondria]
   Genes: CRAT

216. (arm) (arm_HMR_2741)
   10,13,16,19-docosatetraenoyl-CoA + L-carnitine → pmet_HMR_2741  (mitochondria)
   Genes: CRAT or CPT2

217. (No1) (HMR_2741No1)
   7.215e-06 prot_P43155 [extracellular] + pmet_HMR_2741 [mitochondria] → 10,13,16,19-docosatetraenoylcarnitine [mitochondria] + CoA [mitochondria]
   Genes: CRAT

218. (reversible) (arm) (arm_HMR_2741_REV)
   10,13,16,19-docosatetraenoylcarnitine + CoA → pmet_HMR_2741_REV  (mitochondria)
   Genes: CRAT or CPT2

219. (reversible) (No1) (HMR_2741_REVNo1)
   7.215e-06 prot_P43155 [extracellular] + pmet_HMR_2741_REV [mitochondria] → 10,13,16,19-docosatetraenoyl-CoA [mitochondria] + L-carnitine [mitochondria]
   Genes: CRAT

220. (arm) (arm_HMR_2761)
   (7Z,10Z,13Z,16Z)-docosatetraenoyl-CoA + L-carnitine → pmet_HMR_2761  (mitochondria)
   Genes: CRAT or CPT2

221. (No1) (HMR_2761No1)
   7.215e-06 prot_P43155 [extracellular] + pmet_HMR_2761 [mitochondria] → CoA [mitochondria] + ocosatetraenoylcarnitine [mitochondria]
   Genes: CRAT

222. (reversible) (arm) (arm_HMR_2761_REV)
   CoA + ocosatetraenoylcarnitine → pmet_HMR_2761_REV  (mitochondria)
   Genes: CRAT or CPT2

223. (reversible) (No1) (HMR_2761_REVNo1)
   7.215e-06 prot_P43155 [extracellular] + pmet_HMR_2761_REV [mitochondria] → (7Z,10Z,13Z,16Z)-docosatetraenoyl-CoA [mitochondria] + L-carnitine [mitochondria]
   Genes: CRAT

224. (arm) (arm_HMR_2766)
   (4Z,7Z,10Z,13Z,16Z)-docosapentaenoyl-CoA + L-carnitine → pmet_HMR_2766  (mitochondria)
   Genes: CRAT or CPT2

225. (No1) (HMR_2766No1)
   7.215e-06 prot_P43155 [extracellular] + pmet_HMR_2766 [mitochondria] → (4Z,7Z,10Z,13Z,16Z)-docosapentaenoylcarnitine [mitochondria] + CoA [mitochondria]
   Genes: CRAT

226. (reversible) (arm) (arm_HMR_2766_REV)
   (4Z,7Z,10Z,13Z,16Z)-docosapentaenoylcarnitine + CoA → pmet_HMR_2766_REV  (mitochondria)
   Genes: CRAT or CPT2

227. (reversible) (No1) (HMR_2766_REVNo1)
   7.215e-06 prot_P43155 [extracellular] + pmet_HMR_2766_REV [mitochondria] → (4Z,7Z,10Z,13Z,16Z)-docosapentaenoyl-CoA [mitochondria] + L-carnitine [mitochondria]
   Genes: CRAT

228. (arm) (arm_HMR_2770)
   (11Z,14Z)-eicosadienoyl-CoA + L-carnitine → pmet_HMR_2770  (mitochondria)
   Genes: CRAT or CPT2

229. (No1) (HMR_2770No1)
   7.215e-06 prot_P43155 [extracellular] + pmet_HMR_2770 [mitochondria] → CoA [mitochondria] + eicosadienoylcarnitine [mitochondria]
   Genes: CRAT

230. (reversible) (arm) (arm_HMR_2770_REV)
   CoA + eicosadienoylcarnitine → pmet_HMR_2770_REV  (mitochondria)
   Genes: CRAT or CPT2

231. (reversible) (No1) (HMR_2770_REVNo1)
   7.215e-06 prot_P43155 [extracellular] + pmet_HMR_2770_REV [mitochondria] → (11Z,14Z)-eicosadienoyl-CoA [mitochondria] + L-carnitine [mitochondria]
   Genes: CRAT

232. (arm) (arm_HMR_2773)
   (13Z,16Z)-docosadienoyl-CoA + L-carnitine → pmet_HMR_2773  (mitochondria)
   Genes: CRAT or CPT2

233. (No1) (HMR_2773No1)
   7.215e-06 prot_P43155 [extracellular] + pmet_HMR_2773 [mitochondria] → (13Z,16Z)-docosadienoylcarnitine [mitochondria] + CoA [mitochondria] + H+ [mitochondria]
   Genes: CRAT

234. (reversible) (arm) (arm_HMR_2773_REV)
   (13Z,16Z)-docosadienoylcarnitine + CoA + H+ → pmet_HMR_2773_REV  (mitochondria)
   Genes: CRAT or CPT2

235. (reversible) (No1) (HMR_2773_REVNo1)
   7.215e-06 prot_P43155 [extracellular] + pmet_HMR_2773_REV [mitochondria] → (13Z,16Z)-docosadienoyl-CoA [mitochondria] + L-carnitine [mitochondria]
   Genes: CRAT

236. (arm) (arm_HMR_2776)
   10,13,16-docosatrienoyl-CoA + L-carnitine → pmet_HMR_2776  (mitochondria)
   Genes: CRAT or CPT2

237. (No1) (HMR_2776No1)
   7.215e-06 prot_P43155 [extracellular] + pmet_HMR_2776 [mitochondria] → 10,13,16-docosatrienoylcarnitine [mitochondria] + CoA [mitochondria]
   Genes: CRAT

238. (reversible) (arm) (arm_HMR_2776_REV)
   10,13,16-docosatrienoylcarnitine + CoA → pmet_HMR_2776_REV  (mitochondria)
   Genes: CRAT or CPT2

239. (reversible) (No1) (HMR_2776_REVNo1)
   7.215e-06 prot_P43155 [extracellular] + pmet_HMR_2776_REV [mitochondria] → 10,13,16-docosatrienoyl-CoA [mitochondria] + L-carnitine [mitochondria]
   Genes: CRAT

240. (reversible) (arm) (arm_HMR_0161_REV)
   butyryl-CoA + L-carnitine → pmet_HMR_0161_REV  (mitochondria)
   Genes: CRAT or CPT2

241. (reversible) (No1) (HMR_0161_REVNo1)
   7.215e-06 prot_P43155 [extracellular] + pmet_HMR_0161_REV [mitochondria] → CoA [mitochondria] + O-butanoylcarnitine [mitochondria]
   Genes: CRAT

242. (arm) (arm_HMR_0161)
   CoA + O-butanoylcarnitine → pmet_HMR_0161  (mitochondria)
   Genes: CRAT or CPT2

243. (No1) (HMR_0161No1)
   pmet_HMR_0161 [mitochondria] + 7.215e-06 prot_P43155 [extracellular] → butyryl-CoA [mitochondria] + L-carnitine [mitochondria]
   Genes: CRAT

244. (reversible) (No1) (HMR_0163_REVNo1)
   L-carnitine [mitochondria] + octanoyl-CoA [mitochondria] + 0.00075689 prot_Q9UKG9 [extracellular] → CoA [mitochondria] + L-octanoylcarnitine [mitochondria]
   Genes: CROT

245. (reversible) (HMR_0162_REV)
   L-carnitine [cytosol] + L-octanoylcarnitine [mitochondria] → L-carnitine [mitochondria] + L-octanoylcarnitine [cytosol]
   Genes: SLC25A20

246. (reversible) (arm) (arm_HMR_2593_REV)
   acetyl-CoA + L-carnitine → pmet_HMR_2593_REV  (mitochondria)
   Genes: CRAT or CPT2

247. (reversible) (No1) (HMR_2593_REVNo1)
   7.215e-06 prot_P43155 [extracellular] + pmet_HMR_2593_REV [mitochondria] → CoA [mitochondria] + O-acetylcarnitine [mitochondria]
   Genes: CRAT

248. (arm) (arm_HMR_2593)
   CoA + O-acetylcarnitine → pmet_HMR_2593  (mitochondria)
   Genes: CRAT or CPT2

249. (No1) (HMR_2593No1)
   7.215e-06 prot_P43155 [extracellular] + pmet_HMR_2593 [mitochondria] → acetyl-CoA [mitochondria] + L-carnitine [mitochondria]
   Genes: CRAT

250. (reversible) (arm) (arm_HMR_2598_REV)
   L-carnitine + propanoyl-CoA → pmet_HMR_2598_REV  (mitochondria)
   Genes: CRAT or CPT2

251. (reversible) (No1) (HMR_2598_REVNo1)
   7.215e-06 prot_P43155 [extracellular] + pmet_HMR_2598_REV [mitochondria] → CoA [mitochondria] + O-propanoylcarnitine [mitochondria]
   Genes: CRAT

252. (arm) (arm_HMR_2598)
   CoA + O-propanoylcarnitine → pmet_HMR_2598  (mitochondria)
   Genes: CRAT or CPT2

253. (No1) (HMR_2598No1)
   7.215e-06 prot_P43155 [extracellular] + pmet_HMR_2598 [mitochondria] → L-carnitine [mitochondria] + propanoyl-CoA [mitochondria]
   Genes: CRAT

254. (reversible) (arm) (arm_HMR_2601_REV)
   L-carnitine + malonyl-CoA → pmet_HMR_2601_REV  (mitochondria)
   Genes: CRAT or CPT2

255. (reversible) (No1) (HMR_2601_REVNo1)
   7.215e-06 prot_P43155 [extracellular] + pmet_HMR_2601_REV [mitochondria] → CoA [mitochondria] + malonyl-carnitin [mitochondria]
   Genes: CRAT

256. (arm) (arm_HMR_2601)
   CoA + malonyl-carnitin → pmet_HMR_2601  (mitochondria)
   Genes: CRAT or CPT2

257. (No1) (HMR_2601No1)
   7.215e-06 prot_P43155 [extracellular] + pmet_HMR_2601 [mitochondria] → L-carnitine [mitochondria] + malonyl-CoA [mitochondria]
   Genes: CRAT

258. (reversible) (arm) (arm_HMR_2607_REV)
   L-carnitine + tridecanoyl-CoA → pmet_HMR_2607_REV  (mitochondria)
   Genes: CRAT or CPT2

259. (reversible) (No1) (HMR_2607_REVNo1)
   7.215e-06 prot_P43155 [extracellular] + pmet_HMR_2607_REV [mitochondria] → CoA [mitochondria] + tridecanoylcarnitine [mitochondria]
   Genes: CRAT

260. (arm) (arm_HMR_2607)
   CoA + tridecanoylcarnitine → pmet_HMR_2607  (mitochondria)
   Genes: CRAT or CPT2

261. (No1) (HMR_2607No1)
   7.215e-06 prot_P43155 [extracellular] + pmet_HMR_2607 [mitochondria] → L-carnitine [mitochondria] + tridecanoyl-CoA [mitochondria]
   Genes: CRAT

262. (reversible) (arm) (arm_HMR_2610_REV)
   L-carnitine + myristoyl-CoA → pmet_HMR_2610_REV  (mitochondria)
   Genes: CRAT or CPT2

263. (reversible) (No1) (HMR_2610_REVNo1)
   7.215e-06 prot_P43155 [extracellular] + pmet_HMR_2610_REV [mitochondria] → CoA [mitochondria] + tetradecanoylcarnitine [mitochondria]
   Genes: CRAT

264. (arm) (arm_HMR_2610)
   CoA + tetradecanoylcarnitine → pmet_HMR_2610  (mitochondria)
   Genes: CRAT or CPT2

265. (No1) (HMR_2610No1)
   7.215e-06 prot_P43155 [extracellular] + pmet_HMR_2610 [mitochondria] → L-carnitine [mitochondria] + myristoyl-CoA [mitochondria]
   Genes: CRAT

266. (reversible) (arm) (arm_HMR_2625_REV)
   L-carnitine + pentadecanoyl-CoA → pmet_HMR_2625_REV  (mitochondria)
   Genes: CRAT or CPT2

267. (reversible) (No1) (HMR_2625_REVNo1)
   7.215e-06 prot_P43155 [extracellular] + pmet_HMR_2625_REV [mitochondria] → CoA [mitochondria] + pentadecanoylcarnitine [mitochondria]
   Genes: CRAT

268. (arm) (arm_HMR_2625)
   CoA + pentadecanoylcarnitine → pmet_HMR_2625  (mitochondria)
   Genes: CRAT or CPT2

269. (No1) (HMR_2625No1)
   7.215e-06 prot_P43155 [extracellular] + pmet_HMR_2625 [mitochondria] → L-carnitine [mitochondria] + pentadecanoyl-CoA [mitochondria]
   Genes: CRAT

270. (reversible) (arm) (arm_HMR_2630_REV)
   L-carnitine + palmitoyl-CoA → pmet_HMR_2630_REV  (mitochondria)
   Genes: CRAT or CPT2

271. (reversible) (No1) (HMR_2630_REVNo1)
   7.215e-06 prot_P43155 [extracellular] + pmet_HMR_2630_REV [mitochondria] → CoA [mitochondria] + L-palmitoylcarnitine [mitochondria]
   Genes: CRAT

272. (arm) (arm_HMR_2630)
   CoA + L-palmitoylcarnitine → pmet_HMR_2630  (mitochondria)
   Genes: CRAT or CPT2

273. (No1) (HMR_2630No1)
   7.215e-06 prot_P43155 [extracellular] + pmet_HMR_2630 [mitochondria] → L-carnitine [mitochondria] + palmitoyl-CoA [mitochondria]
   Genes: CRAT

274. (reversible) (arm) (arm_HMR_2640_REV)
   L-carnitine + palmitoleoyl-CoA → pmet_HMR_2640_REV  (mitochondria)
   Genes: CRAT or CPT2

275. (reversible) (No1) (HMR_2640_REVNo1)
   7.215e-06 prot_P43155 [extracellular] + pmet_HMR_2640_REV [mitochondria] → CoA [mitochondria] + palmitoleoyl-carnitine [mitochondria]
   Genes: CRAT

276. (arm) (arm_HMR_2640)
   CoA + palmitoleoyl-carnitine → pmet_HMR_2640  (mitochondria)
   Genes: CRAT or CPT2

277. (No1) (HMR_2640No1)
   7.215e-06 prot_P43155 [extracellular] + pmet_HMR_2640 [mitochondria] → L-carnitine [mitochondria] + palmitoleoyl-CoA [mitochondria]
   Genes: CRAT

278. (reversible) (arm) (arm_HMR_2656_REV)
   L-carnitine + stearoyl-CoA → pmet_HMR_2656_REV  (mitochondria)
   Genes: CRAT or CPT2

279. (reversible) (No1) (HMR_2656_REVNo1)
   7.215e-06 prot_P43155 [extracellular] + pmet_HMR_2656_REV [mitochondria] → CoA [mitochondria] + stearoylcarnitine [mitochondria]
   Genes: CRAT

280. (arm) (arm_HMR_2656)
   CoA + stearoylcarnitine → pmet_HMR_2656  (mitochondria)
   Genes: CRAT or CPT2

281. (No1) (HMR_2656No1)
   7.215e-06 prot_P43155 [extracellular] + pmet_HMR_2656 [mitochondria] → L-carnitine [mitochondria] + stearoyl-CoA [mitochondria]
   Genes: CRAT